Pathway: Biosynthesis of nucleotide sugars - Citrobacter sp. CFNIH10
KEGG pathway cir01250
Organism: Citrobacter sp. CFNIH10 (Prokaryotes > Bacteria > Enterobacteria > Citrobacter)
Projected from a reference pathway through KEGG orthologs, so not all of it need apply to this organism.
Class: Pathway map

[UDP-MurNAc biosynthesis, Fru-6P => UDP-MurNAc (module M00995, complete in this genome)]
(1) D-Fructose 6-phosphate => D-Glucosamine 6-phosphate. L-Glutamine + D-Fructose 6-phosphate <=> L-Glutamate + D-Glucosamine 6-phosphate (R00768, EC 2.6.1.16). Catalysed by glutamine---fructose-6-phosphate transaminase (isomerizing): glmS (C2U53_09805).
(2) D-Glucosamine 6-phosphate => alpha-D-Glucosamine 1-phosphate. alpha-D-Glucosamine 1-phosphate <=> D-Glucosamine 6-phosphate (R02060, EC 5.4.2.10). Catalysed by phosphoglucosamine mutase: C2U53_06570.
(3) alpha-D-Glucosamine 1-phosphate => N-Acetyl-alpha-D-glucosamine 1-phosphate. Acetyl-CoA + alpha-D-Glucosamine 1-phosphate <=> CoA + N-Acetyl-alpha-D-glucosamine 1-phosphate (R05332, EC 2.3.1.157). Catalysed by bifunctional UDP-N-acetylglucosamine pyrophosphorylase / glucosamine-1-phosphate N-acetyltransferase: glmU (C2U53_09810).
(4) N-Acetyl-alpha-D-glucosamine 1-phosphate => UDP-N-acetyl-alpha-D-glucosamine. UTP + N-Acetyl-alpha-D-glucosamine 1-phosphate <=> Diphosphate + UDP-N-acetyl-alpha-D-glucosamine (R00416, EC 2.7.7.23). Catalysed by bifunctional UDP-N-acetylglucosamine pyrophosphorylase / glucosamine-1-phosphate N-acetyltransferase: glmU.
(5) UDP-N-acetyl-alpha-D-glucosamine => UDP-N-acetyl-3-(1-carboxyvinyl)-D-glucosamine. Phosphoenolpyruvate + UDP-N-acetyl-alpha-D-glucosamine <=> UDP-N-acetyl-3-(1-carboxyvinyl)-D-glucosamine + Orthophosphate (R00660, EC 2.5.1.7). Catalysed by UDP-N-acetylglucosamine 1-carboxyvinyltransferase: murA (C2U53_06635).
(6) UDP-N-acetyl-3-(1-carboxyvinyl)-D-glucosamine => UDP-N-acetylmuramate. UDP-N-acetylmuramate + NAD+ <=> UDP-N-acetyl-3-(1-carboxyvinyl)-D-glucosamine + NADH + H+ (R03191, EC 1.3.1.98). Catalysed by UDP-N-acetylmuramate dehydrogenase: murB (C2U53_11210). Alternatively: UDP-N-acetylmuramate + NADP+ <=> UDP-N-acetyl-3-(1-carboxyvinyl)-D-glucosamine + NADPH + H+ (R03192, EC 1.3.1.98). Catalysed by UDP-N-acetylmuramate dehydrogenase: murB.

[ADP-LDmanHep biosynthesis, sedoheptulose-7P => ADP-LDmanHep (module M00064, complete in this genome)]
(1) Sedoheptulose 7-phosphate <=> D-glycero-beta-D-manno-Heptose 7-phosphate (R05645, EC 5.3.1.28). Catalysed by D-sedoheptulose 7-phosphate isomerase: gmhA (C2U53_03775).
(2) D-glycero-beta-D-manno-Heptose 7-phosphate => D-glycero-beta-D-manno-Heptose 1,7-bisphosphate. ATP + D-glycero-beta-D-manno-Heptose 7-phosphate <=> ADP + D-glycero-beta-D-manno-Heptose 1,7-bisphosphate (R05646, EC 2.7.1.167). Catalysed by D-beta-D-heptose 7-phosphate kinase / D-beta-D-heptose 1-phosphate adenosyltransferase: C2U53_05755.
(3) D-glycero-beta-D-manno-Heptose 1,7-bisphosphate => D-glycero-beta-D-manno-Heptose 1-phosphate. D-glycero-beta-D-manno-Heptose 1,7-bisphosphate + H2O <=> D-glycero-beta-D-manno-Heptose 1-phosphate + Orthophosphate (R05647, EC 3.1.3.82). Catalysed by D-glycero-D-manno-heptose 1,7-bisphosphate phosphatase: C2U53_03870.
(4) D-glycero-beta-D-manno-Heptose 1-phosphate => ADP-D-glycero-beta-D-manno-heptose. ATP + D-glycero-beta-D-manno-Heptose 1-phosphate <=> Diphosphate + ADP-D-glycero-beta-D-manno-heptose (R05644, EC 2.7.7.70). Catalysed by D-beta-D-heptose 7-phosphate kinase / D-beta-D-heptose 1-phosphate adenosyltransferase: C2U53_05755.
(5) ADP-D-glycero-beta-D-manno-heptose <=> ADP-L-glycero-beta-D-manno-heptose (R05176, EC 5.1.3.20). Catalysed by ADP-L-glycero-D-manno-heptose 6-epimerase: C2U53_08950.

[CMP-KDO biosynthesis, ribulose-5P => CMP-KDO (module M00063, complete in this genome)]
(1) D-Ribulose 5-phosphate => D-Arabinose 5-phosphate. D-Arabinose 5-phosphate <=> D-Ribulose 5-phosphate (R01530, EC 5.3.1.13). Catalysed by arabinose-5-phosphate isomerase: C2U53_06675.
(2) D-Arabinose 5-phosphate => 3-Deoxy-D-manno-octulosonate 8-phosphate. 3-Deoxy-D-manno-octulosonate 8-phosphate + Orthophosphate <=> Phosphoenolpyruvate + D-Arabinose 5-phosphate + H2O (R03254, EC 2.5.1.55). Catalysed by 2-dehydro-3-deoxyphosphooctonate aldolase (KDO 8-P synthase): C2U53_23440.
(3) 3-Deoxy-D-manno-octulosonate 8-phosphate => 3-Deoxy-D-manno-octulosonate. 3-Deoxy-D-manno-octulosonate 8-phosphate + H2O <=> 3-Deoxy-D-manno-octulosonate + Orthophosphate (R03350, EC 3.1.3.45). Catalysed by 3-deoxy-D-manno-octulosonate 8-phosphate phosphatase (KDO 8-P phosphatase): C2U53_06680.
(4) 3-Deoxy-D-manno-octulosonate => CMP-3-deoxy-D-manno-octulosonate. CTP + 3-Deoxy-D-manno-octulosonate <=> Diphosphate + CMP-3-deoxy-D-manno-octulosonate (R03351, EC 2.7.7.38). Catalysed by 3-deoxy-manno-octulosonate cytidylyltransferase (CMP-KDO synthetase): C2U53_18975.

[Und-P-alpha-L-Ara4N biosynthesis, UDP-Glc => UDP-L-Ara4FN => Und-P-alpha-L-Ara4N (module M00761, complete in this genome)]
(1) UDP-glucose => UDP-glucuronate. UDP-glucose + H2O + 2 NAD+ <=> UDP-glucuronate + 2 NADH + 2 H+ (R00286, EC 1.1.1.22). Catalysed by UDPglucose 6-dehydrogenase: C2U53_26205.
(2) UDP-glucuronate => UDP-L-Ara4O. UDP-glucuronate + NAD+ <=> UDP-L-Ara4O + CO2 + NADH + H+ (R07658, EC 1.1.1.305). Catalysed by UDP-4-amino-4-deoxy-L-arabinose formyltransferase / UDP-glucuronic acid dehydrogenase (UDP-4-keto-hexauronic acid decarboxylating): C2U53_27260.
(3) UDP-L-Ara4O => UDP-L-Ara4N. UDP-L-Ara4O + L-Glutamate <=> UDP-L-Ara4N + 2-Oxoglutarate (R07659, EC 2.6.1.87). Catalysed by UDP-4-amino-4-deoxy-L-arabinose-oxoglutarate aminotransferase: C2U53_27250.
(4) UDP-L-Ara4N => UDP-L-Ara4FN. 10-Formyltetrahydrofolate + UDP-L-Ara4N <=> Tetrahydrofolate + UDP-L-Ara4FN (R07660, EC 2.1.2.13). Catalysed by UDP-4-amino-4-deoxy-L-arabinose formyltransferase / UDP-glucuronic acid dehydrogenase (UDP-4-keto-hexauronic acid decarboxylating): C2U53_27260.
(5) UDP-L-Ara4FN => Undecaprenyl phosphate alpha-L-Ara4FN. UDP-L-Ara4FN + di-trans,poly-cis-Undecaprenyl phosphate <=> Undecaprenyl phosphate alpha-L-Ara4FN + UDP (R07661, EC 2.4.2.53). Catalysed by undecaprenyl-phosphate 4-deoxy-4-formamido-L-arabinose transferase: C2U53_27255.
(6) Undecaprenyl phosphate alpha-L-Ara4FN => Undecaprenyl phosphate alpha-L-Ara4N. Undecaprenyl phosphate alpha-L-Ara4FN + H2O <=> Undecaprenyl phosphate alpha-L-Ara4N + Formate (R07662, EC 3.5.1.-). Catalysed by undecaprenyl phosphate-alpha-L-ara4FN deformylase: C2U53_27265.

[dTDP-D-Fuc4NAc biosynthesis, Glc-1P => dTDP-D-Fuc4NAc (module M01025, complete in this genome)]
(1) D-Glucose 1-phosphate => dTDP-glucose. dTTP + D-Glucose 1-phosphate <=> Diphosphate + dTDP-glucose (R02328, EC 2.7.7.24). Catalysed by glucose-1-phosphate thymidylyltransferase: rfbA (C2U53_10155).
(2) dTDP-glucose => dTDP-4-oxo-6-deoxy-D-glucose. dTDP-glucose <=> dTDP-4-oxo-6-deoxy-D-glucose + H2O (R06513, EC 4.2.1.46). Catalysed by dTDP-glucose 4,6-dehydratase: C2U53_10150.
(3) dTDP-4-oxo-6-deoxy-D-glucose => dTDP-4-amino-4,6-dideoxy-D-galactose. dTDP-4-amino-4,6-dideoxy-D-galactose + 2-Oxoglutarate <=> dTDP-4-oxo-6-deoxy-D-glucose + L-Glutamate (R04438, EC 2.6.1.59). Catalysed by dTDP-4-amino-4,6-dideoxygalactose transaminase: C2U53_10165.
(4) dTDP-4-amino-4,6-dideoxy-D-galactose => dTDP-4-acetamido-4,6-dideoxy-alpha-D-galactose. Acetyl-CoA + dTDP-4-amino-4,6-dideoxy-D-galactose <=> CoA + dTDP-4-acetamido-4,6-dideoxy-alpha-D-galactose (R10142, EC 2.3.1.210). Catalysed by dTDP-4-amino-4,6-dideoxy-D-galactose acyltransferase: C2U53_10160.

[UDP-Glc biosynthesis, Glc => UDP-Glc (module M00549, complete in this genome)]
(1) alpha-D-Glucose => alpha-D-Glucose 6-phosphate. ATP + alpha-D-Glucose <=> ADP + alpha-D-Glucose 6-phosphate (R01786, EC 2.7.1.2). Catalysed by glucokinase: C2U53_28220.
(2) alpha-D-Glucose 6-phosphate => D-Glucose 1-phosphate. D-Glucose 1-phosphate <=> alpha-D-Glucose 6-phosphate (R00959, EC 5.4.2.2). Catalysed by phosphoglucomutase: C2U53_01415, C2U53_16980.
(3) D-Glucose 1-phosphate => UDP-glucose. UTP + D-Glucose 1-phosphate <=> Diphosphate + UDP-glucose (R00289, EC 2.7.7.9). Catalysed by UTP--glucose-1-phosphate uridylyltransferase: galU (C2U53_23320), C2U53_26240.

[GDP-Man biosynthesis, Fru-6P => GDP-Man (module M01000, complete in this genome)]
(1) D-Fructose 6-phosphate <=> D-Mannose 6-phosphate. D-Mannose 6-phosphate <=> D-Fructose 6-phosphate (R00772, EC 5.3.1.8). Catalysed by mannose-6-phosphate isomerase: C2U53_21730.
(2) D-Mannose 6-phosphate <=> D-Mannose 1-phosphate (R01818, EC 5.4.2.8). Catalysed by phosphomannomutase: C2U53_26215, C2U53_26270.
(3) D-Mannose 1-phosphate => GDP-mannose. GTP + D-Mannose 1-phosphate <=> Diphosphate + GDP-mannose (R00885, EC 2.7.7.13). Catalysed by mannose-1-phosphate guanylyltransferase: C2U53_26275.

[UDP-Gal biosynthesis, Gal => UDP-Gal (module M00554, complete in this genome)]
(1) alpha-D-Galactose => alpha-D-Galactose 1-phosphate. ATP + alpha-D-Galactose <=> ADP + alpha-D-Galactose 1-phosphate (R01092, EC 2.7.1.6). Catalysed by galactokinase: C2U53_17395.
(2) alpha-D-Galactose 1-phosphate => UDP-alpha-D-galactose. UDP-glucose + alpha-D-Galactose 1-phosphate <=> D-Glucose 1-phosphate + UDP-alpha-D-galactose (R00955, EC 2.7.7.12). Catalysed by UDPglucose--hexose-1-phosphate uridylyltransferase: C2U53_17400.

[GDP-L-Fuc biosynthesis, GDP-Man => GDP-L-Fuc (module M01016, complete in this genome)]
(1) GDP-mannose => GDP-4-dehydro-6-deoxy-D-mannose. GDP-mannose <=> GDP-4-dehydro-6-deoxy-D-mannose + H2O (R00888, EC 4.2.1.47). Catalysed by GDPmannose 4,6-dehydratase: gmd (C2U53_26295).
(2) GDP-4-dehydro-6-deoxy-D-mannose => GDP-L-fucose. GDP-L-fucose + NADP+ <=> GDP-4-dehydro-6-deoxy-D-mannose + NADPH + H+ (R05692, EC 1.1.1.271). Catalysed by GDP-L-fucose synthase: C2U53_26290.

[UDP-ManNAcA biosynthesis, UDP-GlcNAc => UDP-ManNAcA (module M01014, complete in this genome)]
(1) UDP-N-acetyl-alpha-D-glucosamine <=> UDP-N-acetyl-D-mannosamine (R00420, EC 5.1.3.14). Catalysed by UDP-N-acetylglucosamine 2-epimerase (non-hydrolysing): C2U53_10140.
(2) UDP-N-acetyl-D-mannosamine => UDP-N-acetyl-D-mannosaminouronate. UDP-N-acetyl-D-mannosamine + 2 NAD+ + H2O <=> UDP-N-acetyl-D-mannosaminouronate + 2 NADH + 2 H+ (R03317, EC 1.1.1.336). Catalysed by UDP-N-acetyl-D-mannosaminuronic acid dehydrogenase: C2U53_10145.

[GDP-DDmanHep biosynthesis, sedoheptulose-7P => GDP-DDmanHep (module M01028, partly present)]
(1) Sedoheptulose 7-phosphate <=> D-glycero-alpha-D-manno-Heptose 7-phosphate (R09769, EC 5.3.1.28). Catalysed by D-sedoheptulose 7-phosphate isomerase: gmhA.
(2) D-glycero-alpha-D-manno-Heptose 7-phosphate => D-glycero-alpha-D-manno-Heptose 1,7-bisphosphate. Reaction R09770. No gene is listed for this step.
(3) D-glycero-alpha-D-manno-Heptose 1,7-bisphosphate => D-glycero-alpha-D-manno-Heptose 1-phosphate. D-glycero-alpha-D-manno-Heptose 1,7-bisphosphate + H2O <=> D-glycero-alpha-D-manno-Heptose 1-phosphate + Orthophosphate (R09771, EC 3.1.3.83). Catalysed by D-glycero-D-manno-heptose 1,7-bisphosphate phosphatase: C2U53_03870.
(4) D-glycero-alpha-D-manno-Heptose 1-phosphate => GDP-D-glycero-alpha-D-manno-heptose. Reaction R09772. No gene is listed for this step.

[Further reactions]
  UDP-N-acetyl-alpha-D-glucosamine => UDP-2-acetamido-2,6-dideoxy-beta-L-arabino-hexos-4-ulose. UDP-N-acetyl-alpha-D-glucosamine <=> UDP-2-acetamido-2,6-dideoxy-beta-L-arabino-hexos-4-ulose + H2O (R09697, EC 4.2.1.115). Catalysed by UDP-N-acetylglucosamine 4,6-dehydratase: C2U53_26235.
  UDP-2-acetamido-2,6-dideoxy-beta-L-arabino-hexos-4-ulose => UDP-4-amino-4,6-dideoxy-N-acetyl-beta-L-idosamine. UDP-2-acetamido-2,6-dideoxy-beta-L-arabino-hexos-4-ulose + L-Glutamate <=> UDP-4-amino-4,6-dideoxy-N-acetyl-beta-L-idosamine + 2-Oxoglutarate (R12606, EC 2.6.1.-). Catalysed by UDP-4-amino-4,6-dideoxy-N-acetyl-beta-L-idosamine transaminase / UDP-N-acetylbacillosamine transaminase: C2U53_26230.
  UDP-N-acetyl-alpha-D-glucosamine => UDP-2-acetamido-4-dehydro-2,6-dideoxyglucose. UDP-N-acetyl-alpha-D-glucosamine <=> UDP-2-acetamido-4-dehydro-2,6-dideoxyglucose + H2O (R10266, EC 4.2.1.135). Catalysed by UDP-N-acetylglucosamine 4,6-dehydratase: C2U53_26235.
  UDP-2-acetamido-4-dehydro-2,6-dideoxyglucose => UDP-2-acetamido-4-amino-2,4,6-trideoxy-alpha-D-glucose. UDP-2-acetamido-4-amino-2,4,6-trideoxy-alpha-D-glucose + 2-Oxoglutarate <=> UDP-2-acetamido-4-dehydro-2,6-dideoxyglucose + L-Glutamate (R04529, EC 2.6.1.34). Catalysed by UDP-4-amino-4,6-dideoxy-N-acetyl-beta-L-idosamine transaminase / UDP-N-acetylbacillosamine transaminase: C2U53_26230.
  1,6-Anhydro-N-acetyl-beta-muramate => N-Acetylmuramic acid 6-phosphate. ATP + 1,6-Anhydro-N-acetyl-beta-muramate + H2O <=> ADP + N-Acetylmuramic acid 6-phosphate (R12755, EC 2.7.1.170). Catalysed by anhydro-N-acetylmuramic acid kinase: C2U53_21615.
  N-Acetyl-D-glucosamine => N-Acetyl-D-glucosamine 6-phosphate. ATP + N-Acetyl-D-glucosamine <=> ADP + N-Acetyl-D-glucosamine 6-phosphate (R01201, EC 2.7.1.59). Catalysed by N-acetylglucosamine kinase: C2U53_06340, C2U53_20630.
  UDP-glucose <=> UDP-alpha-D-galactose (R00291, EC 5.1.3.2). Catalysed by UDP-glucose 4-epimerase: galE (C2U53_17405).
  D-Glucose 1-phosphate => ADP-glucose. ATP + D-Glucose 1-phosphate <=> Diphosphate + ADP-glucose (R00948, EC 2.7.7.27). Catalysed by glucose-1-phosphate adenylyltransferase: glgC (C2U53_01400), glgC (C2U53_07860).
  alpha-D-Glucose 6-phosphate <=> D-Fructose 6-phosphate (R13199, EC 5.3.1.9). Catalysed by glucose-6-phosphate isomerase: C2U53_11590.
  D-Fructose => D-Fructose 6-phosphate. ATP + D-Fructose <=> ADP + D-Fructose 6-phosphate (R00760, EC 2.7.1.4). Catalysed by fructokinase: C2U53_15115, C2U53_15505.

[Modules complete in this genome]
  CMP-KDO biosynthesis, ribulose-5P => CMP-KDO (M00063)
  ADP-LDmanHep biosynthesis, sedoheptulose-7P => ADP-LDmanHep (M00064)
  UDP-Glc biosynthesis, Glc => UDP-Glc (M00549)
  Und-P-alpha-L-Ara4N biosynthesis, UDP-Glc => UDP-L-Ara4FN => Und-P-alpha-L-Ara4N (M00761)
  UDP-Gal biosynthesis, Gal => UDP-Gal (M00554)
  UDP-GlcNAc biosynthesis, prokaryotes, Fru-6P => UDP-GlcNAc (M00909)
  UDP-MurNAc biosynthesis, Fru-6P => UDP-MurNAc (M00995)
  GDP-L-Fuc biosynthesis, GDP-Man => GDP-L-Fuc (M01016)
  UDP-ManNAcA biosynthesis, UDP-GlcNAc => UDP-ManNAcA (M01014)
  dTDP-D-Fuc4NAc biosynthesis, Glc-1P => dTDP-D-Fuc4NAc (M01025)
  GDP-Man biosynthesis, Fru-6P => GDP-Man (M01000)
